Path2Models BMID000000140846: Riboflavin metabolism
Organism: Zymomonas mobilis subsp. mobilis (strain NCIB 11163)
10 reactions and 8 genes.
The model assigns no subsystems; reactions are grouped by the KEGG pathway of their KEGG reaction, so a group may be only a fragment of its pathway. Arrows are two-way because the pipeline did not curate directions.

1. ATP:FMN adenylyltransferase, EC 2.7.7.2
   H(+) + ATP + flavin mononucleotide <=> diphosphate(3-) + FAD  (intracellular)
   Genes: Za10_0910

2. GTP 7,8-8,9-dihydrolase (diphosphate-forming), EC 3.5.4.25
   3 H2O + GTP <=> 2 H(+) + diphosphate(3-) + formate + 2,5-diamino-4-hydroxy-6-(5-phosphonatoribosylamino)pyrimidine(3-)  (intracellular)
   Genes: Za10_0780 or Za10_1521

3. 2,5-Diamino-6-hydroxy-4-(5-phosphoribosylamino)-pyrimidine 2-aminohydrolase, EC 3.5.4.26
   H(+) + H2O + 2,5-diamino-4-hydroxy-6-(5-phosphonatoribosylamino)pyrimidine(3-) <=> NH4(+) + 5-amino-6-(5-phospho-D-ribosylamino)uracil  (intracellular)
   Genes: Za10_0778

4. 5-amino-6-(5-phosphoribitylamino)uracil:NADP+ 1'-oxidoreductase, EC 1.1.1.193
   H(+) + 5-amino-6-(5-phospho-D-ribosylamino)uracil + NADPH <=> 5-amino-6-(5-phospho-D-ribitylamino)uracil + NADP(+)  (intracellular)
   Genes: Za10_0778

5. D-ribulose 5-phosphate formate-lyase (L-3,4-dihydroxybutan-2-one 4-phosphate-forming), EC 4.1.99.12
   H(+) + 1-deoxy-L-glycero-tetrulose 4-phosphate + formate <=> D-ribulose 5-phosphate(2-)  (intracellular)
   Genes: Za10_0780 or Za10_1521

6. riboflavin-5-phosphate phosphohydrolase (acid optimum), EC 3.1.3.-, 3.1.3.2
   H2O + flavin mononucleotide <=> riboflavin + phosphate  (intracellular)
   Genes: Za10_1072 or Za10_1128

7. ATP:riboflavin 5'-phosphotransferase, EC 2.7.1.26
   H(+) + flavin mononucleotide + ADP <=> riboflavin + ATP  (intracellular)
   Genes: Za10_0910

8. 6,7-Dimethyl-8-(1-D-ribityl)lumazine:6,7-dimethyl-8-(1-D-ribityl)lumazine 2,3-butanediyltransferase, EC 2.5.1.9
   H(+) + riboflavin + 5-amino-6-(D-ribitylamino)uracil <=> H(+) + 2 6,7-dimethyl-8-(1-D-ribityl)lumazine  (intracellular)
   Genes: Za10_0779

9. 5-amino-6-(D-ribitylamino)uracil butanedionetransferase, EC 2.5.1.78, 2.5.1.9
   H(+) + 6,7-dimethyl-8-(1-D-ribityl)lumazine + 2 H2O + phosphate <=> H(+) + 1-deoxy-L-glycero-tetrulose 4-phosphate + 5-amino-6-(D-ribitylamino)uracil  (intracellular)
   Genes: Za10_0781

10. CTP:riboflavin 5'-phosphotransferase, EC 2.7.1.161
   H(+) + CDP + flavin mononucleotide <=> riboflavin + CTP(3-)  (intracellular)
   Genes: Za10_0910

Genes: Za10_0780, Za10_1521, Za10_0910, Za10_1072, Za10_1128, Za10_0778, Za10_0781, Za10_0779